One subsystem of SRR9275525.asm1 (Gibbons-Lab/2021_microbiome_course_data), a genome-scale metabolic model of an organism or community that the file does not name: 10 reactions and 14 genes.
The model file names no subsystems; reactions are grouped by the subsystem or pathway that their identifiers have in BiGG, VMH, KEGG or MetaCyc, so a group may be only a fragment of its pathway.

1. (S)-alpha-hydroxyglutarate dehydrogenase, EC 1.1.1.272, 1.1.1.399
   (S)-2-Hydroxyglutarate + NAD+ <-> 2-Oxoglutarate + H+ + NADH  (cytosol)
   Genes: k141_33_85

2. Glycerate kinase, EC 2.7.1.165, 2.7.1.31
   ATP + (R)-Glycerate -> D-Glycerate 2-phosphate + ADP + H+  (cytosol)
   Genes: k141_30_40

3. Homoserine dehydrogenase  NADH   irreversible, EC 1.1.1.3
   L-Aspartate 4-semialdehyde + H+ + NADH -> L-Homoserine + NAD+  (cytosol)
   Genes: k141_18_35

4. Phosphoglycerate dehydrogenase, EC 1.1.1.95
   3-Phospho-D-glycerate + NAD+ -> 3-Phosphohydroxypyruvate + H+ + NADH  (cytosol)
   Genes: k141_28_83 or k141_33_85 or k141_7_84

5. Phosphoserine transaminase, EC 2.6.1.52
   3-Phosphohydroxypyruvate + L-Glutamate -> 2-Oxoglutarate + O-Phospho-L-serine  (cytosol)
   Genes: k141_7_8

6. Phosphoserine phosphatase (L-serine), EC 3.1.3.3
   H2O + O-Phospho-L-serine -> Phosphate + L-Serine  (cytosol)
   Genes: k141_17_128 or k141_1_6 or (k141_17_128 and k141_29_44)

7. Glycine hydroxymethyltransferase, reversible, EC 2.1.2.1
   L-Serine + 5,6,7,8-Tetrahydrofolate <-> Glycine + H2O + 5,10-Methylenetetrahydrofolate  (cytosol)
   Genes: k141_28_6 or k141_9_18

8. L-serine deaminase, EC 4.3.1.15, 4.3.1.17, 4.3.1.19
   L-Serine -> Ammonium + Pyruvate  (cytosol)
   Genes: k141_17_5 or k141_25_2

9. D-serine deaminase, EC 4.3.1.18
   D-Serine -> Ammonium + Pyruvate  (cytosol)
   Genes: k141_17_5

10. L-threonine dehydrogenase, EC 1.1.1.103
   NAD+ + L-Threonine -> L-2-Amino-3-oxobutanoate + H+ + NADH  (cytosol)
   Genes: k141_17_290

Subsystem: Glycine and Serine Metabolism